Fatty acid elongation in Moritella viscosa
Subsystem of KBase model GCF_000953735.1, a genome-scale metabolic model of Moritella viscosa. It holds 18 reactions and 12 genes.
The model file names no subsystems; reactions are grouped by the subsystem or pathway that their identifiers have in BiGG, VMH, KEGG or MetaCyc, so a group may be only a fragment of its pathway.

reaction | equation | compartment | EC | gene rule | PMID
(S)-3-Hydroxyhexadecanoyl-CoA:NAD+ oxidoreductase | NAD + (S)-3-Hydroxyhexadecanoyl-CoA ⇌ NADH + H+ + 3-Oxopalmitoyl-CoA | cytosol | 1.1.1.211, 1.1.1.35 | MVIS_RS12170 and MVIS_RS22850 and MVIS_RS07290 | -
myristoyl-CoA:acetylCoA C-myristoyltransferase | Acetyl-CoA + Myristoyl-CoA ⇌ CoA + 3-Oxopalmitoyl-CoA | cytosol | 2.3.1.155, 2.3.1.16 | MVIS_RS22570 and MVIS_RS12175 and MVIS_RS10750 and MVIS_RS22855 and MVIS_RS07285 | -
Hexanoyl-CoA:acetyl-CoA C-acyltransferase | Acetyl-CoA + Hexanoyl-CoA ⇌ CoA + 3-Oxooctanoyl-CoA | cytosol | 2.3.1.16 | MVIS_RS22570 and MVIS_RS12175 and MVIS_RS10750 and MVIS_RS22855 and MVIS_RS07285 | -
(S)-Hydroxyoctanoyl-CoA:NAD+ oxidoreductase | NAD + (S)-Hydroxyoctanoyl-CoA ⇌ NADH + H+ + 3-Oxooctanoyl-CoA | cytosol | 1.1.1.211, 1.1.1.35 | MVIS_RS12170 and MVIS_RS22850 and MVIS_RS07290 | -
(S)-Hydroxydecanoyl-CoA hydro-lyase | (S)-Hydroxydecanoyl-CoA ⇌ H2O + (2E)-Decenoyl-CoA | cytosol | 4.2.1.17, 4.2.1.74 | MVIS_RS05490 and MVIS_RS22850 and MVIS_RS13755 and MVIS_RS07290 and MVIS_RS05525 and MVIS_RS03105 | -
(S)-3-Hydroxydodecanoyl-CoA hydro-lyase | (S)-3-Hydroxydodecanoyl-CoA ⇌ H2O + (2E)-Dodecenoyl-CoA | cytosol | 4.2.1.17, 4.2.1.74 | MVIS_RS05490 and MVIS_RS22850 and MVIS_RS13755 and MVIS_RS07290 and MVIS_RS05525 and MVIS_RS03105 | -
(S)-3-Hydroxytetradecanoyl-CoA:NAD+ oxidoreductase | NAD + (S)-3-Hydroxytetradecanoyl-CoA ⇌ NADH + H+ + 3-Oxotetradecanoyl-CoA | cytosol | 1.1.1.211, 1.1.1.35 | MVIS_RS12170 and MVIS_RS22850 and MVIS_RS07290 | -
Lauroyl-CoA:acetyl-CoA C-acyltransferase | Acetyl-CoA + Lauroyl-CoA ⇌ CoA + 3-Oxotetradecanoyl-CoA | cytosol | 2.3.1.16 | MVIS_RS22570 and MVIS_RS12175 and MVIS_RS10750 and MVIS_RS22855 and MVIS_RS07285 | -
(S)-3-Hydroxyhexadecanoyl-CoA hydro-lyase | (S)-3-Hydroxyhexadecanoyl-CoA ⇌ H2O + (2E)-Hexadecenoyl-CoA | cytosol | 4.2.1.17, 4.2.1.74 | MVIS_RS05490 and MVIS_RS22850 and MVIS_RS13755 and MVIS_RS07290 and MVIS_RS05525 and MVIS_RS03105 | -
(S)-Hydroxydecanoyl-CoA:NAD+ oxidoreductase | NAD + (S)-Hydroxydecanoyl-CoA ⇌ NADH + H+ + 3-Oxodecanoyl-CoA | cytosol | 1.1.1.211, 1.1.1.35 | MVIS_RS12170 and MVIS_RS07290 and MVIS_RS22850 | -
Octanoyl-CoA:acetyl-CoA C-acyltransferase | Acetyl-CoA + Octanoyl-CoA ⇌ CoA + 3-Oxodecanoyl-CoA | cytosol | 2.3.1.16 | MVIS_RS22570 and MVIS_RS12175 and MVIS_RS10750 and MVIS_RS22855 and MVIS_RS07285 | -
(S)-Hydroxyoctanoyl-CoA hydro-lyase | (S)-Hydroxyoctanoyl-CoA ⇌ H2O + (2E)-Octenoyl-CoA | cytosol | 4.2.1.17, 4.2.1.74 | MVIS_RS05490 and MVIS_RS22850 and MVIS_RS13755 and MVIS_RS07290 and MVIS_RS05525 and MVIS_RS03105 | -
Decanoyl-CoA:acetyl-CoA C-acyltransferase | Acetyl-CoA + Decanoyl-CoA ⇌ CoA + 3-Oxododecanoyl-CoA | cytosol | 2.3.1.16 | MVIS_RS22570 and MVIS_RS12175 and MVIS_RS10750 and MVIS_RS22855 and MVIS_RS07285 | -
(S)-3-Hydroxydodecanoyl-CoA:NAD+ oxidoreductase | NAD + (S)-3-Hydroxydodecanoyl-CoA ⇌ NADH + H+ + 3-Oxododecanoyl-CoA | cytosol | 1.1.1.211, 1.1.1.35 | MVIS_RS12170 and MVIS_RS07290 and MVIS_RS22850 | -
(S)-Hydroxyhexanoyl-CoA:NAD+ oxidoreductase | NAD + (S)-Hydroxyhexanoyl-CoA ⇌ NADH + H+ + 3-Oxohexanoyl-CoA | cytosol | 1.1.1.211, 1.1.1.35 | MVIS_RS12170 and MVIS_RS07290 and MVIS_RS22850 | -
butanoyl-CoA:acetyl-CoA C-butanoyltransferase | Acetyl-CoA + Butyryl-CoA ⇌ CoA + 3-Oxohexanoyl-CoA | cytosol | 2.3.1.16, 2.3.1.9 | (MVIS_RS22570 and MVIS_RS12175 and MVIS_RS10750 and MVIS_RS22855 and MVIS_RS07285) or (MVIS_RS22570 and MVIS_RS12175 and MVIS_RS10750 and MVIS_RS22855 and MVIS_RS07285) | -
(S)-3-Hydroxytetradecanoyl-CoA hydro-lyase | (S)-3-Hydroxytetradecanoyl-CoA ⇌ H2O + (2E)-Tetradecenoyl-CoA | cytosol | 4.2.1.17, 4.2.1.74 | MVIS_RS05490 and MVIS_RS22850 and MVIS_RS03105 and MVIS_RS07290 and MVIS_RS05525 and MVIS_RS13755 | -
(S)-Hydroxyhexanoyl-CoA hydro-lyase | (S)-Hydroxyhexanoyl-CoA → H2O + (2E)-Hexenoyl-CoA | cytosol | 4.2.1.-, 4.2.1.17, 4.2.1.74 | - | -

Genes: MVIS_RS12170, MVIS_RS22850, MVIS_RS07290, MVIS_RS22570, MVIS_RS12175, MVIS_RS10750, MVIS_RS22855, MVIS_RS07285, MVIS_RS05490, MVIS_RS13755, MVIS_RS05525, MVIS_RS03105